SRR9274770.asm1 (Gibbons-Lab/2021_microbiome_course_data): Transport, Inner Membrane (part 1 of 2)
Organism: an organism or community that the file does not name
203 reactions and 71 genes.
The model file names no subsystems; reactions are grouped by the subsystem or pathway that their identifiers have in BiGG, VMH, KEGG or MetaCyc, so a group may be only a fragment of its pathway.

reaction | equation | compartment | EC | gene rule | PMID
12DGR120tipp: 1,2 diacylglycerol transport via flipping (periplasm to cytoplasm, n-C12:0) | 1,2-Diacyl-sn-glycerol (didodecanoyl, n-C12:0) [periplasm] => 1,2-Diacyl-sn-glycerol (didodecanoyl, n-C12:0) [cytosol] | several | - | - | -
12DGR140tipp: 1,2 diacylglycerol transport via flipping (periplasm to cytoplasm, n-C14:0) | 1,2-Diacyl-sn-glycerol (ditetradecanoyl, n-C14:0) [periplasm] => 1,2-Diacyl-sn-glycerol (ditetradecanoyl, n-C14:0) [cytosol] | several | - | - | -
12DGR141tipp: 1,2 diacylglycerol transport via flipping (periplasm to cytoplasm, n-C14:1) | 1,2-Diacyl-sn-glycerol (ditetradec-7-enoyl, n-C14:1) [periplasm] => 1,2-Diacyl-sn-glycerol (ditetradec-7-enoyl, n-C14:1) [cytosol] | several | - | - | -
12DGR160tipp: 1,2 diacylglycerol transport via flipping (periplasm to cytoplasm, n-C16:0) | 1,2-Diacyl-sn-glycerol (dihexadecanoyl, n-C16:0) [periplasm] => 1,2-Diacyl-sn-glycerol (dihexadecanoyl, n-C16:0) [cytosol] | several | - | - | -
12DGR161tipp: 1,2 diacylglycerol transport via flipping (periplasm to cytoplasm, n-C16:1) | 1,2-Diacyl-sn-glycerol (dihexadec-9-enoyl, n-C16:1) [periplasm] => 1,2-Diacyl-sn-glycerol (dihexadec-9-enoyl, n-C16:1) [cytosol] | several | - | - | -
12DGR180tipp: 1,2 diacylglycerol transport via flipping (periplasm to cytoplasm, n-C18:0) | 1,2-Diacyl-sn-glycerol (dioctadecanoyl, n-C18:0) [periplasm] => 1,2-Diacyl-sn-glycerol (dioctadecanoyl, n-C18:0) [cytosol] | several | - | - | -
12DGR181tipp: 1,2 diacylglycerol transport via flipping (periplasm to cytoplasm, n-C18:1) | 1,2-Diacyl-sn-glycerol (dioctadec-11-enoyl, n-C18:1) [periplasm] => 1,2-Diacyl-sn-glycerol (dioctadec-11-enoyl, n-C18:1) [cytosol] | several | - | - | -
12PPDRtpp: (R)-Propane-1,2-diol facilitated transport (periplasm) | (R)-Propane-1,2-diol [periplasm] <=> (R)-Propane-1,2-diol [cytosol] | several | - | k79_39_119 | -
12PPDStpp: (S)-Propane-1,2-diol facilitated transport (periplasm) | (S)-Propane-1,2-diol [periplasm] <=> (S)-Propane-1,2-diol [cytosol] | several | - | k79_39_119 | -
25DKGLCNt2rpp: 2 5 diketo D gluconate transport via proton symport  reversible  periplasm | 2,5-diketo-D-gluconate [periplasm] + H+ [periplasm] => 2,5-diketo-D-gluconate [cytosol] + H+ [cytosol] | several | - | - | -
2AGPE120tipp: 2-Acyl-sn-glycero-3-phosphoethanolamine (n-C12:0) transporter via facilitated diffusion (periplasm) | 2-Acyl-sn-glycero-3-phosphoethanolamine (n-C12:0) [periplasm] => 2-Acyl-sn-glycero-3-phosphoethanolamine (n-C12:0) [cytosol] | several | - | - | -
2AGPE140tipp: 2-Acyl-sn-glycero-3-phosphoethanolamine (n-C14:0) transporter via facilitated diffusion (periplasm) | 2-Acyl-sn-glycero-3-phosphoethanolamine (n-C14:0) [periplasm] => 2-Acyl-sn-glycero-3-phosphoethanolamine (n-C14:0) [cytosol] | several | - | - | -
2AGPE141tipp: 2-Acyl-sn-glycero-3-phosphoethanolamine (n-C14:1) transporter via facilitated diffusion (periplasm) | 2-Acyl-sn-glycero-3-phosphoethanolamine (n-C14:1) [periplasm] => 2-Acyl-sn-glycero-3-phosphoethanolamine (n-C14:1) [cytosol] | several | - | - | -
2AGPE160tipp: 2-Acyl-sn-glycero-3-phosphoethanolamine (n-C16:0) transporter via facilitated diffusion (periplasm) | 2-Acyl-sn-glycero-3-phosphoethanolamine (n-C16:0) [periplasm] => 2-Acyl-sn-glycero-3-phosphoethanolamine (n-C16:0) [cytosol] | several | - | - | -
2AGPE161tipp: 2-Acyl-sn-glycero-3-phosphoethanolamine (n-C16:1) transporter via facilitated diffusion (periplasm) | 2-Acyl-sn-glycero-3-phosphoethanolamine (n-C16:1) [periplasm] => 2-Acyl-sn-glycero-3-phosphoethanolamine (n-C16:1) [cytosol] | several | - | - | -
2AGPE180tipp: 2-Acyl-sn-glycero-3-phosphoethanolamine (n-C18:0) transporter via facilitated diffusion (periplasm) | 2-Acyl-sn-glycero-3-phosphoethanolamine (n-C18:0) [periplasm] => 2-Acyl-sn-glycero-3-phosphoethanolamine (n-C18:0) [cytosol] | several | - | - | -
2AGPE181tipp: 2-Acyl-sn-glycero-3-phosphoethanolamine (n-C18:1) transporter via facilitated diffusion (periplasm) | 2-Acyl-sn-glycero-3-phosphoethanolamine (n-C18:1) [periplasm] => 2-Acyl-sn-glycero-3-phosphoethanolamine (n-C18:1) [cytosol] | several | - | - | -
2AGPG120tipp: 2-Acyl-sn-glycero-3-phosphoglycerol (n-C12:0) transporter via facilitated diffusion (periplasm) | 2-Acyl-sn-glycero-3-phosphoglycerol (n-C12:0) [periplasm] => 2-Acyl-sn-glycero-3-phosphoglycerol (n-C12:0) [cytosol] | several | - | - | -
2AGPG141tipp: 2-Acyl-sn-glycero-3-phosphoglycerol (n-C14:1) transporter via facilitated diffusion (periplasm) | 2-Acyl-sn-glycero-3-phosphoglycerol (n-C14:1) [periplasm] => 2-Acyl-sn-glycero-3-phosphoglycerol (n-C14:1) [cytosol] | several | - | - | -
2AGPG161tipp: 2-Acyl-sn-glycero-3-phosphoglycerol (n-C16:1) transporter via facilitated diffusion (periplasm) | 2-Acyl-sn-glycero-3-phosphoglycerol (n-C16:1) [periplasm] => 2-Acyl-sn-glycero-3-phosphoglycerol (n-C16:1) [cytosol] | several | - | - | -
2AGPG181tipp: 2-Acyl-sn-glycero-3-phosphoglycerol (n-C18:1) transporter via facilitated diffusion (periplasm) | 2-Acyl-sn-glycero-3-phosphoglycerol (n-C18:1) [periplasm] => 2-Acyl-sn-glycero-3-phosphoglycerol (n-C18:1) [cytosol] | several | - | - | -
2DHGLCNkt_tpp: 2 ketogluconate transporter | 2-Dehydro-D-gluconate [periplasm] + H+ [periplasm] => 2-Dehydro-D-gluconate [cytosol] + H+ [cytosol] | several | - | - | -
4OXPTNtpp: 4 Oxopentanoate transport via Na symport | 4 Oxopentanoate [periplasm] + Sodium [periplasm] => 4 Oxopentanoate [cytosol] + Sodium [cytosol] | several | - | - | -
ACALDtpp: Acetaldehyde reversible transport (periplasm) | Acetaldehyde [periplasm] <=> Acetaldehyde [cytosol] | several | - | none (spontaneous) | -
ACGAptspp: N-Acetyl-D-glucosamine transport via PEP:Pyr PTS  (periplasm) | N-Acetyl-D-glucosamine [periplasm] + Phosphoenolpyruvate [cytosol] => N-Acetyl-D-glucosamine 6-phosphate [cytosol] + Pyruvate [cytosol] | several | - | k79_33_32 | -
ADNt2pp: Adenosine transport in via proton symport (periplasm) | Adenosine [periplasm] + H+ [periplasm] => Adenosine [cytosol] + H+ [cytosol] | several | - | k79_234_149 | -
ALAabcpp: L-alanine transport via ABC system (periplasm) | L-Alanine [periplasm] + ATP [cytosol] + H2O [cytosol] => ADP [cytosol] + L-Alanine [cytosol] + H+ [cytosol] + Phosphate [cytosol] | several | - | k79_149_17 or (k79_149_17 and k79_234_153) | -
ALAt2pp: L-alanine transport in via proton symport (periplasm) | L-Alanine [periplasm] + H+ [periplasm] => L-Alanine [cytosol] + H+ [cytosol] | several | - | k79_265_74 | -
ALAt4pp: L-alanine transport in via sodium symport (periplasm) | L-Alanine [periplasm] + Sodium [periplasm] => L-Alanine [cytosol] + Sodium [cytosol] | several | - | k79_274_54 | -
APCtpp: Ampicilin transport  periplasm | Ampicillin [periplasm] => Ampicillin [cytosol] | several | - | - | -
ARBt2rpp: L-arabinose transport via proton symport (periplasm) | L-Arabinose [periplasm] + H+ [periplasm] => L-Arabinose [cytosol] + H+ [cytosol] | several | - | k79_267_28 | -
ARGAGMt7pp: Arginine/agmatine antiport (periplasm) | Agmatine [cytosol] + L-Arginine [periplasm] <=> Agmatine [periplasm] + L-Arginine [cytosol] | several | - | - | -
ARGabcpp: L-arginine transport via ABC system (periplasm) | L-Arginine [periplasm] + ATP [cytosol] + H2O [cytosol] => ADP [cytosol] + L-Arginine [cytosol] + H+ [cytosol] + Phosphate [cytosol] | several | 3.6.3.21 | k79_260_5 or k79_284_11 or k79_92_51 | -
ASPabcpp: L-aspartate transport via ABC system (periplasm) | L-Aspartate [periplasm] + ATP [cytosol] + H2O [cytosol] => ADP [cytosol] + L-Aspartate [cytosol] + H+ [cytosol] + Phosphate [cytosol] | several | 3.6.3.21 | k79_101_125 or k79_149_19 or k79_260_5 or k79_92_51 | -
ASPtpp: L-aspartate uptake via facillitated diffusion | L-Aspartate [periplasm] <=> L-Aspartate [cytosol] | several | - | k79_95_45 | -
SUCASPtpp: Succinate:aspartate antiporter (periplasm) | L-Aspartate [periplasm] + Succinate [cytosol] <=> L-Aspartate [cytosol] + Succinate [periplasm] | several | - | k79_45_1 | -
SUCCt1pp: Succinate transport via diffusion in (periplasm) | Succinate [periplasm] <=> Succinate [cytosol] | several | - | k79_95_45 | -
SUCFUMtpp: Succinate:fumarate antiporter (periplasm) | Fumarate [periplasm] + Succinate [cytosol] <=> Fumarate [cytosol] + Succinate [periplasm] | several | - | k79_45_1 | -
FUMt1pp: Fumarate transport via diffusion in (periplasm) | Fumarate [periplasm] <=> Fumarate [cytosol] | several | - | k79_95_45 | -
SUCCt2_3pp: Succintate transport via proton symport (3 H) (periplasm) | 3 H+ [periplasm] + Succinate [periplasm] => 3 H+ [cytosol] + Succinate [cytosol] | several | - | k79_45_1 | -
SUCMALtpp: Succinate:malate antiporter (periplasm) | L-Malate [periplasm] + Succinate [cytosol] <=> L-Malate [cytosol] + Succinate [periplasm] | several | - | k79_45_1 | -
SUCTARTtpp: Succinate:D-tartrate antiporter (periplasm) | Succinate [cytosol] + D-tartrate [periplasm] <=> Succinate [periplasm] + D-tartrate [cytosol] | several | - | k79_45_1 | -
TARTRDtpp: D Tartrate facilitated transport periplasm | D-tartrate [periplasm] <=> D-tartrate [cytosol] | several | - | k79_234_157 | -
ASPt2_3pp: L-asparate transport via proton symport (3 H) (periplasm) | L-Aspartate [periplasm] + 3 H+ [periplasm] => L-Aspartate [cytosol] + 3 H+ [cytosol] | several | - | k79_45_1 | -
CA2abcpp: Calcium transport via ABC system (periplasm) | ATP [cytosol] + Calcium [periplasm] + H2O [cytosol] => ADP [cytosol] + Calcium [cytosol] + H+ [cytosol] + Phosphate [cytosol] | several | 3.6.3.8 | k79_165_12 | -
CMt2ppi: Chloramphenicol transport via diffusion  periplasm to cytosol | Chloramphenicol [periplasm] => Chloramphenicol [cytosol] | several | - | - | -
CO2tpp: CO2 transporter via diffusion (periplasm) | CO2 [periplasm] <=> CO2 [cytosol] | several | - | none (spontaneous) | -
CRNabcpp: L-carnitine transport via ABC system (periplasm) | ATP [cytosol] + L-Carnitine [periplasm] + H2O [cytosol] => ADP [cytosol] + L-Carnitine [cytosol] + H+ [cytosol] + Phosphate [cytosol] | several | - | k79_150_10 | -
CUabcpp: Copper transport via ABC system (periplasm) | ATP [cytosol] + Copper [periplasm] + H2O [cytosol] => ADP [cytosol] + Copper [cytosol] + H+ [cytosol] + Phosphate [cytosol] | several | 3.6.3.4 | k79_205_46 or k79_38_8 | -
CYTDt2pp: Cytidine transport in via proton symport (periplasm) | Cytidine [periplasm] + H+ [periplasm] => Cytidine [cytosol] + H+ [cytosol] | several | - | k79_234_149 | -
Cotpp: Co transport via diffusion (periplasm to cytosol) | Carbon monoxide [periplasm] <=> Carbon monoxide [cytosol] | several | - | none (spontaneous) | -
DADNt2pp: Deoxyadenosine transport in via proton symport (periplasm) | Deoxyadenosine [periplasm] + H+ [periplasm] => Deoxyadenosine [cytosol] + H+ [cytosol] | several | - | k79_234_149 | -
DALAabcpp: D-alanine transport via ABC peptide transporter | D-Alanine [periplasm] + ATP [cytosol] + H2O [cytosol] => ADP [cytosol] + D-Alanine [cytosol] + H+ [cytosol] + Phosphate [cytosol] | several | - | k79_274_23 | -
DARBt2rpp: D-arabinose transport via proton symport (periplasm) | D Arabinose [periplasm] + H+ [periplasm] => D Arabinose [cytosol] + H+ [cytosol] | several | - | k79_267_28 | -
DCYTt2pp: Deoxycytidine transport in via proton symport (periplasm) | Deoxycytidine [periplasm] + H+ [periplasm] => Deoxycytidine [cytosol] + H+ [cytosol] | several | - | k79_234_149 | -
DGSNt2pp: Deoxyguanosine transport in via proton symport (periplasm) | Deoxyguanosine [periplasm] + H+ [periplasm] => Deoxyguanosine [cytosol] + H+ [cytosol] | several | - | k79_234_149 | -
DINSt2pp: Deoxyinosine transport in via proton symport (periplasm) | Deoxyinosine [periplasm] + H+ [periplasm] => Deoxyinosine [cytosol] + H+ [cytosol] | several | - | k79_234_149 | -
DURIt2pp: Deoxyuridine transport in via proton symport (periplasm) | Deoxyuridine [periplasm] + H+ [periplasm] => Deoxyuridine [cytosol] + H+ [cytosol] | several | - | k79_234_149 | -
DXYLUDtpp: 1-deoxy-d-xyluose transport | 1-deoxy-D-xylulose [periplasm] + H+ [periplasm] => 1-deoxy-D-xylulose [cytosol] + H+ [cytosol] | several | - | - | -
ETHAt2pp: Ethanolamine transport in via proton symport | Ethanolamine [periplasm] + H+ [periplasm] => Ethanolamine [cytosol] + H+ [cytosol] | several | - | k79_205_55 | -
ETOHtrpp: Ethanol reversible transport via diffusion (periplasm) | Ethanol [periplasm] <=> Ethanol [cytosol] | several | - | none (spontaneous) | -
FACOAL40t2pp: Fatty-acid--CoA ligase (butanoate transport via vectoral Co-A coupling) | ATP [cytosol] + Butyrate (n-C4:0) [periplasm] + CoA [cytosol] + H+ [periplasm] => AMP [cytosol] + Butanoyl-CoA [cytosol] + H+ [cytosol] + Diphosphate [cytosol] | several | - | k79_156_45 | -
FACOAL50It2pp: Fatty-acid--CoA ligase (isovalerate transport via vectoral Co-A coupling) | 3-Methylbutanoic acid [periplasm] + ATP [cytosol] + CoA [cytosol] + H+ [periplasm] => AMP [cytosol] + H+ [cytosol] + Isovaleryl-CoA [cytosol] + Diphosphate [cytosol] | several | - | k79_156_45 | -
FACOAL50t2pp: Fatty-acid--CoA ligase (pentanoate / valerate transport via vectoral Co-A coupling) | ATP [cytosol] + CoA [cytosol] + H+ [periplasm] + Pentanoate [periplasm] => AMP [cytosol] + H+ [cytosol] + Diphosphate [cytosol] + Pentanoyl-CoA [cytosol] | several | - | k79_156_32 or k79_156_45 or k79_92_28 | -
FALDtpp: Formaldehyde transport via diffusion (periplasm) | Formaldehyde [periplasm] <=> Formaldehyde [cytosol] | several | - | none (spontaneous) | -
FE3Gabcpp: Iron (III) transport via ABC system (GTP) (periplasm) | Iron (Fe3+) [periplasm] + GTP [cytosol] + H2O [cytosol] => Iron (Fe3+) [cytosol] + GDP [cytosol] + H+ [cytosol] + Phosphate [cytosol] | several | - | k79_257_9 | -
FEENTER2tpp: Enterochelin transport2 via ABC system periplasm | ATP [cytosol] + Enterochelin [cytosol] + H2O [cytosol] => ADP [cytosol] + Enterochelin [periplasm] + H+ [cytosol] + Phosphate [cytosol] | several | - | k79_265_16 | -
FRUpts2pp: Fructose transport via PEP:Pyr PTS (f6p generating) (periplasm) | D-Fructose [periplasm] + Phosphoenolpyruvate [cytosol] => D-Fructose 6-phosphate [cytosol] + Pyruvate [cytosol] | several | - | k79_33_32 | -
FRUptspp: D-fructose transport via PEP:Pyr PTS (periplasm) | D-Fructose [periplasm] + Phosphoenolpyruvate [cytosol] => D-Fructose 1-phosphate [cytosol] + Pyruvate [cytosol] | several | - | k79_33_32 | -
FUCtpp: L-fucose transport via proton symport (periplasm) | L-Fucose [periplasm] + H+ [periplasm] => L-Fucose [cytosol] + H+ [cytosol] | several | - | k79_85_5 | -
FUMt2_3pp: Fumarate transport via proton symport (3 H) (periplasm) | Fumarate [periplasm] + 3 H+ [periplasm] => Fumarate [cytosol] + 3 H+ [cytosol] | several | - | k79_45_1 | -
GALabcpp: D-galactose transport via ABC system (periplasm) | ATP [cytosol] + D-Galactose [periplasm] + H2O [cytosol] => ADP [cytosol] + D-Galactose [cytosol] + H+ [cytosol] + Phosphate [cytosol] | several | 3.6.3.17 | k79_27_16 or k79_39_16 | -
GALt2pp: D-galactose transport in via proton symport (periplasm) | D-Galactose [periplasm] + H+ [periplasm] => D-Galactose [cytosol] + H+ [cytosol] | several | - | k79_267_28 | -
GLCptspp: D-glucose transport via PEP:Pyr PTS (periplasm) | D-Glucose [periplasm] + Phosphoenolpyruvate [cytosol] => D-Glucose 6-phosphate [cytosol] + Pyruvate [cytosol] | several | - | k79_33_32 | -
GLCt2pp: D-glucose transport in via proton symport (periplasm) | D-Glucose [periplasm] + H+ [periplasm] => D-Glucose [cytosol] + H+ [cytosol] | several | - | k79_267_28 or k79_81_4 | -
GLNabcpp: L-glutamine transport via ABC system (periplasm) | ATP [cytosol] + L-Glutamine [periplasm] + H2O [cytosol] => ADP [cytosol] + L-Glutamine [cytosol] + H+ [cytosol] + Phosphate [cytosol] | several | 3.6.3.21 | k79_101_125 or k79_260_5 | -
GLUABUTt7pp: 4-aminobutyrate/glutamate antiport (periplasm) | 4-Aminobutanoate [cytosol] + L-Glutamate [periplasm] <=> 4-Aminobutanoate [periplasm] + L-Glutamate [cytosol] | several | - | k79_100_5 | -
GLUabcpp: L-glutamate transport via ABC system (periplasm) | ATP [cytosol] + L-Glutamate [periplasm] + H2O [cytosol] => ADP [cytosol] + L-Glutamate [cytosol] + H+ [cytosol] + Phosphate [cytosol] | several | 3.6.3.21 | k79_101_125 or k79_149_19 or k79_260_5 or k79_92_51 | -
GLYALDtpp: Glyceraldehyde facilitated diffusion (periplasm) | D-Glyceraldehyde [periplasm] <=> D-Glyceraldehyde [cytosol] | several | - | k79_39_119 | -
GLYCtpp: Glycerol transport via channel (periplasm) | Glycerol [cytosol] <=> Glycerol [periplasm] | several | - | k79_39_119 (can also be spontaneous) | -
GTHRDabc2pp: Glutathione export via ABC system (cytoplasm to periplasm) | ATP [cytosol] + Reduced glutathione [cytosol] + H2O [cytosol] => ADP [cytosol] + Reduced glutathione [periplasm] + H+ [cytosol] + Phosphate [cytosol] | several | - | k79_39_49 or k79_45_5 or k79_81_134 or k79_81_136 | -
H2CO3_NAt_syn: Bicarbonate transport (Na/HCO3 cotransport periplasme) | Bicarbonate [periplasm] + Sodium [periplasm] => Bicarbonate [cytosol] + Sodium [cytosol] | several | - | k79_95_45 | -
H2Otpp: H2O transport via diffusion (periplasm) | H2O [periplasm] <=> H2O [cytosol] | several | - | k79_39_119 (can also be spontaneous) | -
H2tpp: Hydrogen transport diffusion (periplasm) | Hydrogen [periplasm] <=> Hydrogen [cytosol] | several | - | none (spontaneous) | -
HG2tppi: Mercury  Hg2  transport via diffusion  periplasm to cytoplasm | Mercury charged 2 [periplasm] => Mercury charged 2 [cytosol] | several | - | - | -
HISabcpp: L-histidine transport via ABC system (periplasm) | ATP [cytosol] + H2O [cytosol] + L-Histidine [periplasm] => ADP [cytosol] + H+ [cytosol] + L-Histidine [cytosol] + Phosphate [cytosol] | several | 3.6.3.21 | k79_149_17 or k79_284_11 or k79_92_51 | -
ILEabcpp: L-isoleucine transport via ABC system (periplasm) | ATP [cytosol] + H2O [cytosol] + L-Isoleucine [periplasm] => ADP [cytosol] + H+ [cytosol] + L-Isoleucine [cytosol] + Phosphate [cytosol] | several | - | k79_149_17 or k79_274_23 or k79_92_51 or (k79_149_17 and k79_234_153) or (k79_149_17 and k79_278_9) | -
INDOLEt2pp: Indole transport via proton symport, irreversible (periplasm) | H+ [periplasm] + Indole [periplasm] => H+ [cytosol] + Indole [cytosol] | several | - | k79_39_94 or (k79_277_51 and k79_39_94) | -
LALADGLUtpp: L-alanyl-D-glutamate transport in via proton symport (periplasm) | L-alanine-D-glutamate [periplasm] + H+ [periplasm] => L-alanine-D-glutamate [cytosol] + H+ [cytosol] | several | - | k79_265_74 | -
LALALGLUtpp: L-alanyl-L-glutamate transport in via proton symport (periplasm) | L-alanine-L-glutamate [periplasm] + H+ [periplasm] => L-alanine-L-glutamate [cytosol] + H+ [cytosol] | several | - | k79_265_74 | -
LEUabcpp: L-leucine transport via ABC system (periplasm) | ATP [cytosol] + H2O [cytosol] + L-Leucine [periplasm] => ADP [cytosol] + H+ [cytosol] + L-Leucine [cytosol] + Phosphate [cytosol] | several | - | k79_149_17 or k79_274_23 or k79_92_51 or (k79_149_17 and k79_234_153) or (k79_149_17 and k79_278_9) | -
LYXt2pp: L-Lyxose transport via proton symport (periplasm) | H+ [periplasm] + L-Lyxose [periplasm] => H+ [cytosol] + L-Lyxose [cytosol] | several | - | k79_92_39 | -
MALTHXabcpp: Maltohexaose transport via ABC system (periplasm) | ATP [cytosol] + H2O [cytosol] + Maltohexaose [periplasm] => ADP [cytosol] + H+ [cytosol] + Maltohexaose [cytosol] + Phosphate [cytosol] | several | - | k79_193_20 | -
MALTabcpp: Maltose transport via ABC system (periplasm) | ATP [cytosol] + H2O [cytosol] + Maltose [periplasm] => ADP [cytosol] + H+ [cytosol] + Maltose [cytosol] + Phosphate [cytosol] | several | 3.6.3.19 | k79_193_20 | -
MALTptspp: Maltose transport via PEP:Pyr PTS (periplasm) | Maltose [periplasm] + Phosphoenolpyruvate [cytosol] => Maltose 6'-phosphate [cytosol] + Pyruvate [cytosol] | several | - | k79_33_32 | -
MALt2_3pp: Malate transport via proton symport (3 H) (periplasm) | 3 H+ [periplasm] + L-Malate [periplasm] => 3 H+ [cytosol] + L-Malate [cytosol] | several | - | k79_45_1 | -
MANGLYCptspp: 2-O-alpha-mannosyl-D-glycerate transport via PEP:Pyr PTS (periplasm) | 2(alpha-D-Mannosyl)-D-glycerate [periplasm] + Phosphoenolpyruvate [cytosol] => 2(alpha-D-Mannosyl-6-phosphate)-D-glycerate [cytosol] + Pyruvate [cytosol] | several | - | k79_33_32 | -
MANptspp: D-mannose transport via PEP:Pyr PTS (periplasm) | D-Mannose [periplasm] + Phosphoenolpyruvate [cytosol] => D-Mannose 6-phosphate [cytosol] + Pyruvate [cytosol] | several | - | k79_33_32 | -
MCSNtpp: Cytosine transport in via proton symport  periplasm | 5-Methylcytosine [periplasm] + H+ [periplasm] => 5-Methylcytosine [cytosol] + H+ [cytosol] | several | - | - | -
MEOHtrpp: Methanol reversible transport via diffusion (periplasm) | Methanol [periplasm] <=> Methanol [cytosol] | several | - | none (spontaneous) | -
METGLCURt2pp: 1-O-methyl-Beta-D-glucuronate transport via proton symport (periplasm) | H+ [periplasm] + 1-O-methyl-Beta-D-glucuronate [periplasm] => H+ [cytosol] + 1-O-methyl-Beta-D-glucuronate [cytosol] | several | - | k79_31_3 | -
METabcpp: L-methionine transport via ABC system (periplasm) | ATP [cytosol] + H2O [cytosol] + L-Methionine [periplasm] => ADP [cytosol] + H+ [cytosol] + L-Methionine [cytosol] + Phosphate [cytosol] | several | - | k79_284_71 or k79_73_13 or k79_92_51 | -
M_XYLtpp: Passive diffusion | M-Xylene [periplasm] <=> M-Xylene [cytosol] | several | - | - | -
N2trpp: Nitrogen exchange, diffusion (periplasm) | Nitrogen [periplasm] <=> Nitrogen [cytosol] | several | - | - | -
NH4t3pp: Ammonia transport out via proton antiport | H+ [periplasm] + Ammonium [cytosol] => H+ [cytosol] + Ammonium [periplasm] | several | - | k79_284_77 | -
NO3abcpp: Nitrate transport via ABC system (periplasm) | ATP [cytosol] + H2O [cytosol] + Nitrate [periplasm] => ADP [cytosol] + H+ [cytosol] + Nitrate [cytosol] + Phosphate [cytosol] | several | 3.6.3.26 | k79_83_15 | -
ORNabcpp: Ornithine transport via ABC system (periplasm) | ATP [cytosol] + H2O [cytosol] + Ornithine [periplasm] => ADP [cytosol] + H+ [cytosol] + Ornithine [cytosol] + Phosphate [cytosol] | several | 3.6.3.21 | k79_284_11 or k79_39_16 | -
PA120abcpp: Phosphatidate transport via ABC system (n-C12:0, periplasm) | ATP [cytosol] + H2O [cytosol] + 1,2-didodecanoyl-sn-glycerol 3-phosphate [cytosol] => ADP [cytosol] + H+ [cytosol] + 1,2-didodecanoyl-sn-glycerol 3-phosphate [periplasm] + Phosphate [cytosol] | several | - | k79_39_49 | -
PA140abcpp: Phosphatidate transport via ABC system (n-C14:0, periplasm) | ATP [cytosol] + H2O [cytosol] + 1,2-ditetradecanoyl-sn-glycerol 3-phosphate [cytosol] => ADP [cytosol] + H+ [cytosol] + 1,2-ditetradecanoyl-sn-glycerol 3-phosphate [periplasm] + Phosphate [cytosol] | several | - | k79_39_49 | -